A KEGG organism pathway
Organism: Campylobacter coli OR12 (Prokaryotes > Bacteria > Campylobacterota > Campylobacter)
Derived from the reference map by orthology, which does not show that the pathway is active here.

Reaction sequence 1:
1. UMP <=> UDP. ATP + UMP <=> ADP + UDP (R00158, EC 2.7.4.22). Catalysed by uridylate kinase: pyrH (ATE51_02418).
2. UDP <=> UTP. ATP + UDP <=> ADP + UTP (R00156, EC 2.7.4.6). Catalysed by nucleoside-diphosphate kinase: ndk (ATE51_03548).
3. UTP => CTP. ATP + UTP + Ammonia <=> ADP + Orthophosphate + CTP (R00571, EC 6.3.4.2). Catalysed by CTP synthase: pyrG (ATE51_00052). Alternatively: ATP + UTP + L-Glutamine + H2O <=> ADP + Orthophosphate + CTP + L-Glutamate (R00573, EC 6.3.4.2). Catalysed by CTP synthase: pyrG.
4. CTP <=> CDP. ATP + CDP <=> ADP + CTP (R00570, EC 2.7.4.6). Catalysed by nucleoside-diphosphate kinase: ndk.

Reaction sequence 2:
1. ADP => dADP. dADP + Thioredoxin disulfide + H2O <=> Thioredoxin + ADP (R02017, EC 1.17.4.1). Catalysed by ribonucleoside-diphosphate reductase alpha chain: nrdA (ATE51_00046); ribonucleoside-diphosphate reductase beta chain: nrdB (ATE51_03886).
2. dADP => dATP. ATP + dADP <=> ADP + dATP (R01137, EC 2.7.4.6). Catalysed by nucleoside-diphosphate kinase: ndk.
3. New starting compound: GDP => dGDP. dGDP + Thioredoxin disulfide + H2O <=> GDP + Thioredoxin (R02019, EC 1.17.4.1). Catalysed by ribonucleoside-diphosphate reductase alpha chain: nrdA; ribonucleoside-diphosphate reductase beta chain: nrdB.
4. dGDP => dGTP. ATP + dGDP <=> ADP + dGTP (R01857, EC 2.7.4.6). Catalysed by nucleoside-diphosphate kinase: ndk.
5. New starting compound: CDP => dCDP. dCDP + Thioredoxin disulfide + H2O <=> Thioredoxin + CDP (R02024, EC 1.17.4.1). Catalysed by ribonucleoside-diphosphate reductase alpha chain: nrdA; ribonucleoside-diphosphate reductase beta chain: nrdB.
6. dCDP <=> dCTP. ATP + dCDP <=> ADP + dCTP (R02326, EC 2.7.4.6). Catalysed by nucleoside-diphosphate kinase: ndk.
7. New starting compound: UDP => dUDP. dUDP + Thioredoxin disulfide + H2O <=> Thioredoxin + UDP (R02018, EC 1.17.4.1). Catalysed by ribonucleoside-diphosphate reductase alpha chain: nrdA; ribonucleoside-diphosphate reductase beta chain: nrdB.
8. dUDP <=> dUTP. ATP + dUDP <=> ADP + dUTP (R02331, EC 2.7.4.6). Catalysed by nucleoside-diphosphate kinase: ndk.

Reaction sequence 3:
1. L-Glutamine => Carbamoyl phosphate. 2 ATP + L-Glutamine + HCO3- + H2O <=> 2 ADP + Orthophosphate + L-Glutamate + Carbamoyl phosphate (R00575, EC 6.3.5.5). Catalysed by carbamoyl-phosphate synthase large subunit: carB (ATE51_03670); carbamoyl-phosphate synthase small subunit: carA (ATE51_00580).
2. Carbamoyl phosphate => N-Carbamoyl-L-aspartate. Carbamoyl phosphate + L-Aspartate <=> Orthophosphate + N-Carbamoyl-L-aspartate (R01397, EC 2.1.3.2). Catalysed by aspartate carbamoyltransferase catalytic subunit: pyrB (ATE51_01402).
3. N-Carbamoyl-L-aspartate <=> (S)-Dihydroorotate. (S)-Dihydroorotate + H2O <=> N-Carbamoyl-L-aspartate (R01993, EC 3.5.2.3). Catalysed by dihydroorotase: pyrC_1 (ATE51_01216), pyrC_2 (ATE51_03838).
4. (S)-Dihydroorotate <=> Orotate. (S)-Dihydroorotate + Quinone <=> Orotate + Hydroquinone (R01868, EC 1.3.5.2). Catalysed by dihydroorotate dehydrogenase: pyrD (ATE51_02036).
5. Orotate + 5-Phospho-alpha-D-ribose 1-diphosphate <=> Orotidine 5'-phosphate. Orotidine 5'-phosphate + Diphosphate <=> Orotate + 5-Phospho-alpha-D-ribose 1-diphosphate (R01870, EC 2.4.2.10). Catalysed by orotate phosphoribosyltransferase: pyrE (ATE51_03882).
6. Orotidine 5'-phosphate => UMP. Orotidine 5'-phosphate <=> UMP + CO2 (R00965, EC 4.1.1.23). Catalysed by orotidine-5'-phosphate decarboxylase: pyrF (ATE51_03452).

Reaction sequence 4 (genes listed for only part of it):
1. UDP => dUDP. Reaction R02018 (nrdA, nrdB), as in step 7 of reaction sequence 2.
2. dUDP <=> dUTP. Reaction R02331 (ndk), as in step 8 of reaction sequence 2.
3. dUTP => dUMP. Reaction R02100. No gene is listed for this step.
4. dUMP => dTMP. 5,10-Methylenetetrahydrofolate + dUMP + NADPH + H+ <=> Tetrahydrofolate + dTMP + NADP+ (R06613, EC 2.1.1.148). Catalysed by thymidylate synthase (FAD): thyX (ATE51_00050).
5. dTMP => dTDP. ATP + dTMP <=> ADP + dTDP (R02094, EC 2.7.4.9). Catalysed by dTMP kinase: tmk_1 (ATE51_02116).
6. dTDP <=> dTTP. ATP + dTDP <=> ADP + dTTP (R02093, EC 2.7.4.6). Catalysed by nucleoside-diphosphate kinase: ndk.

Further reactions:
- 3-Oxopropanoate => 3-Hydroxypropanoate. 3-Hydroxypropanoate + NADP+ <=> 3-Oxopropanoate + NADPH + H+ (R09289, EC 1.1.1.-). Catalysed by 3-hydroxy acid dehydrogenase / malonic semialdehyde reductase: ydfG (ATE51_01976).
- Uracil => UMP. UMP + Diphosphate <=> Uracil + 5-Phospho-alpha-D-ribose 1-diphosphate (R00966, EC 2.4.2.9). Catalysed by uracil phosphoribosyltransferase: upp (ATE51_00992).
- UMP => Uridine. UMP + H2O <=> Uridine + Orthophosphate (R00963, EC 3.1.3.5). Catalysed by 5'/3'-nucleotidase: surE (ATE51_03632).
- dUMP => dUDP. ATP + dUMP <=> ADP + dUDP (R02098, EC 2.7.4.9). Catalysed by dTMP kinase: tmk_1.
- dUMP => Deoxyuridine. dUMP + H2O <=> Deoxyuridine + Orthophosphate (R02102, EC 3.1.3.5). Catalysed by 5'/3'-nucleotidase: surE.
- Deoxyuridine => dUMP. ATP + Deoxyuridine <=> ADP + dUMP (R02099, EC 2.7.1.21). Catalysed by thymidine kinase: tdk_1 (ATE51_02468), tdk_2 (ATE51_02894).
- dTMP => Thymidine. dTMP + H2O <=> Thymidine + Orthophosphate (R01569, EC 3.1.3.5). Catalysed by 5'/3'-nucleotidase: surE.
- Thymidine => dTMP. ATP + Thymidine <=> ADP + dTMP (R01567, EC 2.7.1.21). Catalysed by thymidine kinase: tdk_1, tdk_2.
- dTTP => dTMP. dTTP + H2O <=> dTMP + Diphosphate (R11323, EC 3.6.1.-). Catalysed by nucleoside triphosphate pyrophosphatase: maf (ATE51_03188).
- UTP => UMP. UTP + H2O <=> UMP + Diphosphate (R00662, EC 3.6.1.-). Catalysed by nucleoside triphosphate pyrophosphatase: maf.
- CTP => CMP. CTP + H2O <=> CMP + Diphosphate (R00515, EC 3.6.1.-). Catalysed by nucleoside triphosphate pyrophosphatase: maf.
- CMP => Cytidine. CMP + H2O <=> Cytidine + Orthophosphate (R00511, EC 3.1.3.5). Catalysed by 5'/3'-nucleotidase: surE.
- dCMP => Deoxycytidine. dCMP + H2O <=> Deoxycytidine + Orthophosphate (R01664, EC 3.1.3.5). Catalysed by 5'/3'-nucleotidase: surE.
- 2'-Deoxy-5-hydroxymethylcytidine-5'-diphosphate => 2'-Deoxy-5-hydroxymethylcytidine-5'-triphosphate. 2'-Deoxy-5-hydroxymethylcytidine-5'-diphosphate + ATP <=> 2'-Deoxy-5-hydroxymethylcytidine-5'-triphosphate + ADP (R00139, EC 2.7.4.6). Catalysed by nucleoside-diphosphate kinase: ndk.
- dCTP => dUTP. dCTP + H2O <=> dUTP + Ammonia (R02325, EC 3.5.4.13). Catalysed by dCTP deaminase: dcd (ATE51_00980).
- 3'-UMP => Uridine. 3'-UMP + H2O <=> Uridine + Orthophosphate (R01877, EC 3.1.3.6). Catalysed by 5'/3'-nucleotidase: surE.
- 3'-CMP => Cytidine. 3'-CMP + H2O <=> Cytidine + Orthophosphate (R02370, EC 3.1.3.6). Catalysed by 5'/3'-nucleotidase: surE.

The pathway described above: Pyrimidine metabolism - Campylobacter coli OR12
KEGG pathway ccoo00240
Class: Metabolism > Nucleotide metabolism

Modules complete in this genome:
- Pyrimidine ribonucleotide biosynthesis, UMP => UDP/UTP,CDP/CTP (M00052)
- Deoxyribonucleotide biosynthesis, ADP/GDP/CDP/UDP => dATP/dGTP/dCTP/dUTP (M00053)
